# Cobalamin transport and metabolism - Mycobacterium sp. VKM Ac-1817D
KEGG pathway myv04980
Organism: Mycobacterium sp. VKM Ac-1817D (Prokaryotes > Bacteria > Actinomycetota > Mycobacterium)
Projected from a reference pathway through KEGG orthologs, so not all of it need apply to this organism.
Class: Organismal Systems > Digestive system

Interactions and regulation (reference wiring, genes placed by orthology)
* G155_21275 [MMAB] activates Cob(II)alamin by binding.
* Cobamide coenzyme activates G155_14340 [MUT]/G155_14345 [MUT].
* Cobamide coenzyme binds G155_14350 [MMAA]/G155_20895 [MMAA].
* G155_14350 [MMAA]/G155_20895 [MMAA] binds G155_14340 [MUT]/G155_14345 [MUT].

Genes
* G155_21275: Cob(I)yrinic acid a,c-diamide adenosyltransferase [K00798; EC 2.5.1.17]
* G155_14350: protein kinase [K07588; EC 3.6.5.-]
* G155_20895: ABC transporter ATPase [K07588; EC 3.6.5.-]
* G155_14340: methylmalonyl-CoA mutase [K01847; EC 5.4.99.2]
* G155_14345: methylmalonyl-CoA mutase [K01847; EC 5.4.99.2]
* G155_17830: methionine synthase [K00548; EC 2.1.1.13]
